One subsystem of Results_151006_Anaerobic_0.25_iMM904_NADcorrected_1127_FTHFLm_Rintala_Anaerobic_g_m_n_c (tlawrence3/Tasmanian-Devil), a genome-scale metabolic model of Saccharomyces cerevisiae S288C: 45 reactions and 35 genes.
The model file names no subsystems; reactions are grouped by the subsystem or pathway that their identifiers have in BiGG, VMH, KEGG or MetaCyc, so a group may be only a fragment of its pathway.

- 2_Hydroxybutyrate [extracellular space] ⇌ 2_Hydroxybutyrate [cytosol]. 2 hydroxybutyrate cotransport with proton, no gene assigned.
- 2_methylbutyraldehyde [cytosol] ⇌ 2_methylbutyraldehyde [extracellular space]. 2 Methylbutanal transport  extracellular, no gene assigned.
- 2 methyl 1 butanol [cytosol] ⇌ 2 methyl 1 butanol [extracellular space]. 2 methyl 1 butanol transport  extracellular, no gene assigned.
- 2_methylpropanal [cytosol] ⇌ 2_methylpropanal [extracellular space]. 2 methylpropanal transport  extracellular, no gene assigned.
- 2_phenylethanol [extracellular space] ⇌ 2_phenylethanol [cytosol]. 2 phenylethanol reversible transport, no gene assigned.
- 3 Carboxy 3 hydroxy 4 methylpentanoate [cytosol] ⇌ 3 Carboxy 3 hydroxy 4 methylpentanoate [extracellular space]. 2 Isopropylmalate transport  diffusion, no gene assigned.
- S 3 Methyl 2 oxopentanoate [extracellular space] ⇌ S 3 Methyl 2 oxopentanoate [cytosol]. 3mop reversible trasport, no gene assigned.
- Acetaldehyde [extracellular space] ⇌ Acetaldehyde [cytosol]. Acetaldehyde reversible transport, no gene assigned.
- Citrate [extracellular space] ⇌ Citrate [cytosol]. Citrate reversible transport via symport, no gene assigned.
- CO2 [extracellular space] ⇌ CO2 [cytosol]. CO2 transporter via diffusion, no gene assigned.
- dTTP [extracellular space] ⇌ dTMP [cytosol]. DTTP reversible uniport, no gene assigned.
- D_Lactate [extracellular space] ⇌ D_Lactate [cytosol]. D lactate transport via proton symport, encoded by JEN1 [YKL217W].
- episterol [extracellular space] ⇌ episterol [cytosol]. Episterol reversible transport, encoded by AUS1 [YOR011W] or PDR11 [YIL013C].
- Ergosterol [extracellular space] ⇌ Ergosterol [cytosol]. Ergosterol reversible transport, encoded by PDR11 [YIL013C] or AUS1 [YOR011W].
- Ethanol [extracellular space] ⇌ Ethanol [cytosol]. Ethanol reversible transport, no gene assigned.
- fecosterol [extracellular space] ⇌ fecosterol [cytosol]. Fecosterol reversible transport, encoded by AUS1 [YOR011W] or PDR11 [YIL013C].
- Formate [extracellular space] ⇌ Formate [cytosol]. Formate transport via diffusion, no gene assigned.
- D Glucosamine 6 phosphate [extracellular space] ⇌ D Glucosamine 6 phosphate [cytosol]. D glucosamine 6 phosphate reversible uniport, no gene assigned.
- Glycolaldehyde [extracellular space] ⇌ Glycolaldehyde [cytosol]. Glycoaldehydye reversible transport, no gene assigned.
- D_Glucose [extracellular space] → D_Glucose [cytosol]. Glucose transport  uniport, encoded by HXT4 [YHR092C] or GAL2 [YLR081W] or HXT11 [YOL156W] or STL1 [YDR536W] or HXT1 [YHR094C] or HXT13 [YEL069C] or HXT15 [YDL245C] or HXT16 [YJR158W] or HXT10 [YFL011W] or HXT17 [YNR072W] or HXT2 [YMR011W] or HXT3 [YDR345C] or HXT5 [YHR096C] or HXT6 [YDR343C] or HXT7 [YDR342C] or HXT8 [YJL214W] or HXT9 [YJL219W].
- L_Glutamine [extracellular space] ⇌ L_Glutamine [cytosol]. L glutamine reversible transport via proton symport, encoded by GAP1 [YKR039W] or AGP1 [YCL025C] or GNP1 [YDR508C] or DIP5 [YPL265W].
- Glycerol [cytosol] ⇌ Glycerol [extracellular space]. Glycerol transport via channel, encoded by FPS1 [YLL043W].
- Hypoxanthine [extracellular space] ⇌ Hypoxanthine [cytosol]. Hypoxanthine reversible transport via proton symport, no gene assigned.
- isobutyl_alcohol [cytosol] ⇌ isobutyl_alcohol [extracellular space]. Isobutyl alcohol transport  extracellular, no gene assigned.
- Indole 3 ethanol [cytosol] ⇌ Indole 3 ethanol [extracellular space]. Tryptophol transport  extracellular, no gene assigned.
- Lanosterol [extracellular space] ⇌ Lanosterol [cytosol]. Lanosterol reversible transport, encoded by AUS1 [YOR011W] or PDR11 [YIL013C].
- L_Lysine [extracellular space] ⇌ L_Lysine [cytosol]. L lysine reversible transport via proton symport, encoded by LYP1 [YNL268W] or GAP1 [YKR039W].
- L_Methionine [extracellular space] ⇌ L_Methionine [cytosol]. L methionine reversible transport via proton symport, encoded by GAP1 [YKR039W] or AGP1 [YCL025C] or GNP1 [YDR508C] or BAP2 [YBR068C] or BAP3 [YDR046C] or MUP1 [YGR055W] or MUP3 [YHL036W].
- NADP+ [cytosol] ⇌ NADP+ [extracellular space]. NADP transporter, no gene assigned.
- Oxaloacetate [cytosol] ⇌ Oxaloacetate [extracellular space]. Oxaloacetate transport (EC 5.3.2.2), no gene assigned.
- Ornithine [extracellular space] ⇌ Ornithine [cytosol]. Orntithine reversible transport in via proton symport, encoded by GAP1 [YKR039W] or CAN1 [YEL063C].
- Phenylacetaldehyde [cytosol] ⇌ Phenylacetaldehyde [extracellular space]. Phenylacetaldehyde transport  extracellular, no gene assigned.
- Adenosine 3 5 bisphosphate [extracellular space] ⇌ Adenosine 3 5 bisphosphate [cytosol]. PAP reversible uniport, no gene assigned.
- R Pantothenate [extracellular space] ⇌ R Pantothenate [cytosol]. Pantothenate reversible transport via proton symport, encoded by FEN2 [YCR028C].
- D_Sorbitol [extracellular space] ⇌ D_Sorbitol [cytosol]. D sorbitol transport via passive diffusion, no gene assigned.
- Succinate [extracellular space] ⇌ Succinate [cytosol]. Succinate transport via proton symport, no gene assigned.
- Thiamin [extracellular space] → Thiamin [cytosol]. Thiamine transport in via proton symport, encoded by THI7 [YLR237W] or NRT1 [YOR071C] or THI72 [YOR192C].
- Thymine [cytosol] ⇌ Thymine [extracellular space]. Thymine reversible transport via proton antiport, no gene assigned.
- tetradecanoate n C140 [extracellular space] ⇌ tetradecanoate n C140 [cytosol]. Fatty acid transport, no gene assigned.
- Xanthine [extracellular space] ⇌ Xanthine [cytosol]. Xanthine reversible transport, no gene assigned.
- zymosterol [extracellular space] ⇌ zymosterol [cytosol]. Zymosterol reversible transport, encoded by PDR11 [YIL013C] or AUS1 [YOR011W].
- 2_Oxoglutarate [cytosol] + L_Malate [extracellular space] ⇌ 2_Oxoglutarate [extracellular space] + L_Malate [cytosol]. Alpha ketoglutaratemalate transporter, no gene assigned.
- 2_Oxoglutarate [extracellular space] ⇌ 2_Oxoglutarate [cytosol]. 2 oxoglutarate reversible transport via symport, no gene assigned.
- Pyruvate [cytosol] → Pyruvate [extracellular space]. Pyruvate exchange  diffusion, no gene assigned.
- Pyruvate [extracellular space] → Pyruvate [cytosol]. Pyruvate transport in via proton symport, encoded by JEN1 [YKL217W].

Genes: JEN1, AUS1, PDR11, HXT4, GAL2, HXT11, STL1, HXT1, HXT13, HXT15, HXT16, HXT10, HXT17, HXT2, HXT3, HXT5, HXT6, HXT7, HXT8, HXT9, GAP1, AGP1, GNP1, DIP5, FPS1, LYP1, BAP2, BAP3, MUP1, MUP3, CAN1, FEN2, THI7, NRT1, THI72

Subsystem: Transport, extracellular